beta-Alanine metabolism in an organism or community that the file does not name
Subsystem of 1496.2546.PATRIC.KEGGprot.bhi (csbl/cdifficile_diet_interactions), a genome-scale metabolic model of an organism or community that the file does not name. It holds 4 reactions and 4 genes.
The model file names no subsystems; reactions are grouped by the subsystem or pathway that their identifiers have in BiGG, VMH, KEGG or MetaCyc, so a group may be only a fragment of its pathway.
Gene identifiers with a prefix, such as cdc:CD196_2070, appear to be sequence matches in KEGG and can belong to other species.

- 3-Aminopropanal + H2O + NAD ⇌ beta-Alanine + NADH + 2 H+ in the cytosol. 3-aminopropanal:NAD+ oxidoreductase (EC 1.2.1.-, 1.2.1.19, 1.2.1.3), encoded by cdc:CD196_2070.
- Pantoate + ATP + beta-Alanine → PPi + AMP + 2 H+ + PAN in the cytosol. Pantoate:Beta-Alanine Ligase (Amp-Forming) (EC 6.3.2.1), encoded by cdc:CD196_1384.
- 2-Oxoglutarate + beta-Alanine ⇌ 3-Oxopropanoate + L-Glutamate in the cytosol. 3-Aminopropanoate:2-oxoglutarate aminotransferase (EC 2.6.1.19, 2.6.1.55), encoded by cdf:CD630_21580.
- Acrylyl-CoA + FADH2 → FAD + Propionyl-CoA in the cytosol. Propanoyl-Coa:(Acceptor) 2,3-Oxidoreductase (EC 1.3.99.3), encoded by psyt:DSAG12_01122.